Ubiquinone synthesis in Homo sapiens
Subsystem of Generic genome-scale metabolic model of Homo sapiens (QuantitativeBiology/ai-hackathon-humangem), a genome-scale metabolic model of Homo sapiens. It holds 10 reactions and 3 genes.

1. 3- (4-Hydroxyphenyl-)Lactate Formation
   4-hydroxyphenylpyruvate + H+ + NADH => 4-hydroxyphenyllactate + NAD+  (mitochondria)
   Evidence: PMID 11583838, 12232327

2. 4-Hydroxycinnamate Formation
   4-hydroxyphenyllactate => 4-coumarate + H2O  (mitochondria)
   Evidence: PMID 11583838, 12232327

3. P-coumaroyl-CoA formation, EC 6.2.1.12
   4-coumarate + ATP + CoA => 4-coumaroyl-CoA + AMP + PPi  (mitochondria)
   Evidence: PMID 11583838, 12232327

4. 4-hydroxybenzoyl-CoA formation
   4-coumaroyl-CoA + CoA + H2O + NAD+ => 4-hydroxybenzoyl-CoA + acetyl-CoA + H+ + NADH  (mitochondria)
   Evidence: PMID 11583838, 12232327

5. 4-Hydroxybenzoate Formation
   4-hydroxybenzoyl-CoA + H2O => 4-hydroxybenzoate + CoA + H+  (mitochondria)
   Evidence: PMID 11583838, 12232327

6. Hydroxylation of 3-Decaprenyl-4-Hydroxybenzoate (NADH)
   3-decaprenyl-4-hydroxybenzoate + H+ + NADH + O2 => 3,4-dihydroxy-5-all-trans-decaprenylbenzoate + H2O + NAD+  (mitochondria)
   Evidence: PMID 11051212

7. Ubiquinone Biosynthesis Monooxgenase Coq6, EC 1.14.15.-
   2-methoxy-6-(all-trans-decaprenyl)phenol + O2 => H2O + 2-Decaprenyl-6-Methoxy-1,4-Benzoquinone  (mitochondria)
   Genes: COQ6
   Evidence: PMID 11051212, 1965190, 7380842

8. Ubiquinone Biosynthesis Methyltransferase Coq5
   SAM + 2-Decaprenyl-6-Methoxy-1,4-Benzoquinone => H+ + SAH + 2-Decaprenyl-6-Methoxy-3-Methyl-1,4-Benzoquinone  (mitochondria)
   Evidence: PMID 10777520, 1965190, 7380842

9. Ubiquinone Biosynthesis Coq7, EC 3.1.1.1
   H+ + NADPH + O2 + 2-Decaprenyl-6-Methoxy-3-Methyl-1,4-Benzoquinone => H2O + NADP+ + 2-Decaprenyl-5-Hydroxy-6-Methoxy-3-Methyl-1,4-Benzoquinone  (mitochondria)
   Genes: COQ7
   Evidence: PMID 11051212, 1965190, 7380842

10. Methyltransferase Coq3, EC 2.1.1.-
   SAM + 2-Decaprenyl-5-Hydroxy-6-Methoxy-3-Methyl-1,4-Benzoquinone => H+ + SAH + ubiquinone  (mitochondria)
   Genes: COQ3
   Evidence: PMID 10777520, 11051212, 1965190, 7380842

Genes: COQ3, COQ6, COQ7